phenylethylamine degradation I in an organism or community that the file does not name
Subsystem of R_gnavus (DriesClose/Validation-PaRMMoSaHN), a genome-scale metabolic model of an organism or community that the file does not name. It holds 19 reactions and 2 genes.

1. Tryptamine:oxygen oxidoreductase(deaminating)(flavin-containing), EC 1.4.3.4, 1.4.3.9
   H2O + O2 + Tryptamine => H2O2 + NH3 + Indoleacetaldehyde  (cytosol)
   Genes: BPNJPA_01110
   KEGG R02173; MetaNetX MNXR104952

2. Tyramine:oxygen oxidoreductase(deaminating)(flavin-containing), EC 1.4.3.4, 1.4.3.9
   H2O + O2 + Tyramine => H2O2 + NH3 + 4-Hydroxyphenylacetaldehyde  (cytosol)
   Genes: BPNJPA_01110
   KEGG R02382; MetaNetX MNXR104996

3. Aminoacetone:oxygen oxidoreductase(deaminating)(flavin-containing), EC 1.4.3.4, 1.4.3.9
   H2O + O2 + Aminoacetone => H2O2 + NH3 + 2-Oxopropanal  (cytosol)
   Genes: BPNJPA_01110
   KEGG R02529; MetaNetX MNXR95149

4. 4-[(1R)-2-Amino-1-hydroxyethyl]-1,2-benzenediol:oxygen oxidoreductase(deaminating)(flavin-containing), EC 1.4.3.4, 1.4.3.9
   H2O + O2 + Arterenol => H2O2 + NH3 + 3,4-Dihydroxymandelaldehyde  (cytosol)
   Genes: BPNJPA_01110
   KEGG R02532; MetaNetX MNXR94988

5. Phenethylamine:oxygen oxidoreductase (deaminating), EC 1.4.3.4, 1.4.3.9
   H2O + O2 + Phenethylamine => H2O2 + NH3 + alpha-Tolualdehyde  (cytosol)
   Genes: BPNJPA_01110
   KEGG R02613; MetaNetX MNXR102461

6. Phenylacetaldehyde:NAD+ oxidoreductase, EC 1.2.1.39
   H2O + NAD + alpha-Tolualdehyde <=> H+ + NADH + PACT  (cytosol)
   Genes: BPNJPA_14555
   KEGG R02536; MetaNetX MNXR95743

7. 5-Hydroxytryptamine:oxygen oxidoreductase(deaminating)(flavin-containing), EC 1.4.3.4, 1.4.3.9
   H2O + O2 + Serotonin => H2O2 + NH3 + 5-Hydroxyindoleacetaldehyde  (cytosol)
   Genes: BPNJPA_01110
   KEGG R02908; MetaNetX MNXR95082

8. 4-[(1R)-1-Hydroxy-2-(methylamino)ethyl]-1,2-benzenediol:oxygen oxidoreductase(deaminating)(flavin-containing), EC 1.4.3.4, 1.4.3.9
   H2O + O2 + L-Adrenaline => H2O2 + Methanamine + 3,4-Dihydroxymandelaldehyde  (cytosol)
   Genes: BPNJPA_01110
   KEGG R02919; MetaNetX MNXR107825

9. N-Acetylputrescine:oxygen oxidoreductase(deaminating)(flavin-containing), EC 1.4.3.4, 1.4.3.9
   H2O + O2 + N-Acetylputrescine => H2O2 + NH3 + N4-Acetylaminobutanal  (cytosol)
   Genes: BPNJPA_01110
   KEGG R04025; MetaNetX MNXR95900

10. 4-(2-Aminoethyl)-1,2-benzenediol:oxygen oxidoreductase(deaminating)(flavin-containing), EC 1.4.3.4, 1.4.3.9
   H2O + O2 + Dopamine => H2O2 + NH3 + Protocatechuatealdehyde  (cytosol)
   Genes: BPNJPA_01110
   KEGG R04300; MetaNetX MNXR94989

11. N-Methylhistamine:oxygen oxidoreductase (deaminating) (copper-containing), EC 1.4.3.4, 1.4.3.9
   H2O + O2 + 3-Methylhistamine => H2O2 + NH3 + Methylimidazoleacetaldehyde  (cytosol)
   Genes: BPNJPA_01110
   KEGG R04674; MetaNetX MNXR109037

12. 3-Methoxytyramine:oxygen oxidoreductase (deaminating) (copper-containing), EC 1.4.3.4, 1.4.3.9
   H2O + O2 + 3-Methoxytyramine => H2O2 + NH3 + 3-Methoxy-4-hydroxyphenylacetaldehyde  (cytosol)
   Genes: BPNJPA_01110
   KEGG R04890; MetaNetX MNXR94931

13. L-Normetanephrine:oxygen oxidoreductase (deaminating) (copper-containing), EC 1.4.3.4, 1.4.3.9
   H2O + O2 + L-Normetanephrine => H2O2 + NH3 + 3-Methoxy-4-hydroxyphenylglycolaldehyde  (cytosol)
   Genes: BPNJPA_01110
   KEGG R04893; MetaNetX MNXR109198

14. L-Metanephrine:oxygen oxidoreductase (deaminating) (flavin-containing), EC 1.4.3.4, 1.4.3.9
   H2O + O2 + L-Metanephrine => H2O2 + Methanamine + 3-Methoxy-4-hydroxyphenylglycolaldehyde  (cytosol)
   Genes: BPNJPA_01110
   KEGG R04894; MetaNetX MNXR109199

15. 3-Hydroxykynurenamine:oxygen oxidoreductase(deaminating)(flavin-containing), EC 1.4.3.4, 1.4.3.9
   O2 + 3-Hydroxykynurenamine => H2O2 + NH3 + Quinoline-4,8-diol  (cytosol)
   Genes: BPNJPA_01110
   KEGG R04907; MetaNetX MNXR94907

16. 5-Hydroxykynurenamine:oxygen oxidoreductase(deaminating)(flavin-containing), EC 1.4.3.4, 1.4.3.9
   O2 + 5-Hydroxykynurenamine => H2O2 + NH3 + Quinoline-4,6-diol  (cytosol)
   Genes: BPNJPA_01110

17. didemethylcitalopram:oxygen oxidoreductase(deaminating)(flavin-containing), EC 1.4.3.4, 1.4.3.9
   H2O + O2 + Didemethylcitalopram => H2O2 + NH3 + Citalopram aldehyde  (cytosol)
   Genes: BPNJPA_01110
   KEGG R08348; MetaNetX MNXR97217

18. Citalopram:oxygen oxidoreductase(deaminating)(flavin-containing), EC 1.4.3.4, 1.4.3.9
   H2O + O2 + Citalopram => H2O2 + Citalopram aldehyde + (CH3)2NH  (cytosol)
   Genes: BPNJPA_01110
   KEGG R08346; MetaNetX MNXR111897

19. Demethylcitalopram:oxygen oxidoreductase(deaminating)(flavin-containing), EC 1.4.3.4, 1.4.3.9
   H2O + O2 + Demethylcitalopram => H2O2 + Methanamine + Citalopram aldehyde  (cytosol)
   Genes: BPNJPA_01110
   KEGG R08347; MetaNetX MNXR111898